consensus_com (YunliEricHsieh/IMIC): Reactions with no subsystem (part 28 of 167)
Organism: an organism or community that the file does not name
47517 reactions and 12005 genes.

- MNXM3 + MNXM727276 + MNXM1212 => MNXM11 + MNXM728294 + MNXM726805 in the cytosol_3. MNXR146487_c3, no gene assigned.
- MNXM726805 => MNXM727276 + MNXM552 in the cytosol_3. MNXR145795_c3, encoded by HLX45_06600.
- MNXM552 + MNXM811 => MNXM11 + MNXM13 + MNXM558 in the cytosol_3. MNXR97408_c3, encoded by HLX45_00700.
- MNXM552 + MNXM726465 => MNXM11 + MNXM13 + MNXM8527 in the cytosol_3. MNXR137493_c3, encoded by HLX45_06190 or HLX45_09155.
- MNXM3 + MNXM727276 + MNXM458 => MNXM1 + MNXM11 + MNXM728294 + MNXM1104300 in the cytosol_3. MNXR147173_c3, encoded by HLX45_13830.
- MNXM1 + MNXM731940 + MNXM5086 => MNXM13 + MNXM740696 + MNXM6837 in the cytosol_3. MNXR135711_c3, encoded by HLX45_05280.
- MNXM3 + MNXM740696 + MNXM83847 => 2 MNXM1 + MNXM11 + MNXM728294 + MNXM1469 in the cytosol_3. MNXR135716_c3, encoded by HLX45_11630 or HLX45_01410.
- MNXM91053 + MNXM1469 => MNXM90512 + MNXM740696 in the cytosol_3. MNXR135725_c3, no gene assigned.
- MNXM3 + MNXM1043 + MNXM740696 => MNXM1 + MNXM11 + MNXM728294 + MNXM728618 in the cytosol_3. MNXR135721_c3, encoded by HLX45_14455.
- MNXM1 + MNXM1103432 + MNXM726235 => MNXM90509 + MNXM740696 in the cytosol_3. MNXR135724_c3, no gene assigned.
- MNXM1104352 + MNXM740696 => MNXM1 + MNXM727276 + MNXM7607 in the cytosol_3. MNXR134954_c3_r, encoded by HLX45_02925 or HLX45_08620.
- MNXM1 + MNXM162484 + MNXM734212 => MNXM740696 + MNXM737491 in the cytosol_3. MNXR135728_c3, encoded by HLX45_05920 or HLX45_06190.
- MNXM1103718 + MNXM737491 => MNXM1 + MNXM11 + MNXM736454 in the cytosol_3. MNXR153311_c3, encoded by HLX45_05125.
- MNXM1 + MNXM738702 + MNXM5960 => MNXM5 + MNXM1469 in the cytosol_3. MNXR135780_c3, encoded by HLX45_02620.
- 2 MNXM1 + MNXM66 + MNXM1469 => MNXM91053 + MNXM740696 in the cytosol_3. MNXR135826_c3, encoded by HLX45_12645.
- MNXM8 + MNXM1469 => MNXM1 + MNXM10 + MNXM5960 in the cytosol_3. MNXR135779_c3_r, encoded by HLX45_02620.
- MNXM1 + MNXM10 + MNXM1105842 => MNXM8 + MNXM1104590 in the cytosol_3. MNXR191993_c3_r, encoded by HLX45_01400 or HLX45_02140 or HLX45_06820 or HLX45_07510 or HLX45_13260.
- MNXM8 + MNXM1104590 => MNXM1 + MNXM10 + MNXM1105842 in the cytosol_3. MNXR191993_c3, encoded by HLX45_01400 or HLX45_02140 or HLX45_06820 or HLX45_07510 or HLX45_13260.
- 2 MNXM1 + MNXM10 + MNXM1475 => H2O + MNXM8 + MNXM2121 in the cytosol_3. MNXR110855_c3_r, encoded by HLX45_07190.
- H2O + MNXM8 + MNXM2121 => 2 MNXM1 + MNXM10 + MNXM1475 in the cytosol_3. MNXR110855_c3, encoded by HLX45_01640 or HLX45_03540.
- MNXM1 + MNXM10 + MNXM1105946 => MNXM8 + MNXM729189 in the cytosol_3. MNXR145167_c3_r, encoded by HLX45_05170.
- MNXM8 + MNXM729189 => MNXM1 + MNXM10 + MNXM1105946 in the cytosol_3. MNXR145167_c3, encoded by HLX45_05170.
- MNXM1 + MNXM10 + MNXM733553 => MNXM8 + MNXM740827 in the cytosol_3. MNXR147857_c3_r, no gene assigned.
- MNXM8 + MNXM740827 => MNXM1 + MNXM10 + MNXM733553 in the cytosol_3. MNXR147857_c3, no gene assigned.
- MNXM1 + MNXM10 + MNXM741253 => MNXM8 + MNXM731218 in the cytosol_3. MNXR144969_c3_r, encoded by HLX45_09085.
- MNXM8 + MNXM731218 => MNXM1 + MNXM10 + MNXM741253 in the cytosol_3. MNXR144969_c3, encoded by HLX45_10505.
- 2 MNXM1 + MNXM10 + MNXM737 => H2O + MNXM8 + MNXM2483 in the cytosol_3. MNXR111262_c3_r, encoded by HLX45_06810 and HLX45_06815 and HLX45_06910.
- H2O + MNXM5 + MNXM2483 => 2 MNXM1 + MNXM738702 + MNXM737 in the cytosol_3. MNXR111261_c3, encoded by HLX45_02400.
- MNXM1 + MNXM738702 + MNXM728711 => MNXM5 + MNXM728537 in the cytosol_3. MNXR135782_c3, encoded by HLX45_02620.
- H2O + MNXM5 + MNXM2968 => 2 MNXM1 + MNXM738702 + MNXM5656 in the cytosol_3. MNXR111838_c3, encoded by HLX45_13265.
- MNXM1 + MNXM738702 + MNXM5961 => MNXM5 + MNXM162372 in the cytosol_3. MNXR135784_c3, encoded by HLX45_02620.
- MNXM8 + MNXM162372 => MNXM1 + MNXM10 + MNXM5961 in the cytosol_3. MNXR135783_c3_r, encoded by HLX45_02620.
- MNXM1 + MNXM10 + MNXM1105119 => MNXM8 + MNXM1092989 in the cytosol_3. MNXR150036_c3_r, encoded by HLX45_12980.
- MNXM8 + MNXM1092989 => MNXM1 + MNXM10 + MNXM1105119 in the cytosol_3. MNXR150036_c3, encoded by HLX45_02620.
- MNXM1 + MNXM10 + MNXM731117 => MNXM8 + MNXM1106940 in the cytosol_3. MNXR191302_c3_r, encoded by HLX45_12980.
- MNXM1106940 => H2O + MNXM731119 in the cytosol_3. MNXR191300_c3, encoded by HLX45_01425 and HLX45_01700 or HLX45_06480 or HLX45_09640 or HLX45_11805.
- H2O + MNXM731119 => MNXM1106940 in the cytosol_3. MNXR191300_c3_r, encoded by HLX45_01425 and HLX45_01700 or HLX45_06480 or HLX45_09640 or HLX45_11805.
- MNXM8 + MNXM1106940 => MNXM1 + MNXM10 + MNXM731117 in the cytosol_3. MNXR191302_c3, encoded by HLX45_12980.
- MNXM1 + MNXM10 + MNXM731112 => MNXM8 + MNXM1106938 in the cytosol_3. MNXR191306_c3_r, encoded by HLX45_12980.
- MNXM1106938 => H2O + MNXM731114 in the cytosol_3. MNXR191304_c3, encoded by HLX45_01425 and HLX45_01700 or HLX45_06480 or HLX45_09640 or HLX45_11805.
- H2O + MNXM731114 => MNXM1106938 in the cytosol_3. MNXR191304_c3_r, encoded by HLX45_01425 and HLX45_01700 or HLX45_06480 or HLX45_09640 or HLX45_11805.
- MNXM8 + MNXM1106938 => MNXM1 + MNXM10 + MNXM731112 in the cytosol_3. MNXR191306_c3, encoded by HLX45_12980.
- MNXM1 + MNXM10 + MNXM731107 => MNXM8 + MNXM1106936 in the cytosol_3. MNXR191310_c3_r, encoded by HLX45_01695.
- MNXM1106936 => H2O + MNXM731109 in the cytosol_3. MNXR191308_c3, encoded by HLX45_01425 and HLX45_01700 or HLX45_06480 or HLX45_09640 or HLX45_11805.
- H2O + MNXM731109 => MNXM1106936 in the cytosol_3. MNXR191308_c3_r, encoded by HLX45_01425 and HLX45_01700 or HLX45_06480 or HLX45_09640 or HLX45_11805.
- MNXM8 + MNXM1106936 => MNXM1 + MNXM10 + MNXM731107 in the cytosol_3. MNXR191310_c3, encoded by HLX45_01695.
- MNXM1 + MNXM10 + MNXM91783 => MNXM8 + MNXM1103305 in the cytosol_3. MNXR189195_c3_r, encoded by HLX45_01695.
- MNXM8 + MNXM1103305 => MNXM1 + MNXM10 + MNXM91783 in the cytosol_3. MNXR189195_c3, encoded by HLX45_01695.
- MNXM1 + MNXM10 + MNXM739237 => MNXM8 + MNXM730604 in the cytosol_3. MNXR150118_c3_r, encoded by HLX45_06055.
- MNXM8 + MNXM730604 => MNXM1 + MNXM10 + MNXM739237 in the cytosol_3. MNXR150118_c3, encoded by HLX45_06055.
- MNXM1 + MNXM10 + MNXM738151 => MNXM8 + MNXM738112 in the cytosol_3. MNXR111673_c3_r, encoded by HLX45_12910.
- MNXM8 + MNXM738112 => MNXM1 + MNXM10 + MNXM738151 in the cytosol_3. MNXR111673_c3, encoded by HLX45_12910.
- 2 MNXM1 + MNXM10 + MNXM1043 => H2O + MNXM8 + MNXM7260 in the cytosol_3. MNXR95733_c3_r, encoded by HLX45_01400 or HLX45_02140 or HLX45_05525 or HLX45_06820 or HLX45_07510 or HLX45_13045 or HLX45_13260.
- H2O + MNXM8 + MNXM7260 => 2 MNXM1 + MNXM10 + MNXM1043 in the cytosol_3. MNXR95733_c3, encoded by HLX45_01400 or HLX45_02140 or HLX45_05525 or HLX45_06820 or HLX45_07510 or HLX45_13045 or HLX45_13260.
- 2 MNXM1 + MNXM10 + MNXM402 => H2O + MNXM8 + MNXM11432 in the cytosol_3. MNXR95735_c3_r, encoded by HLX45_01400 or HLX45_02140 or HLX45_05525 or HLX45_06820 or HLX45_07510 or HLX45_13045 or HLX45_13260.
- H2O + MNXM8 + MNXM11432 => 2 MNXM1 + MNXM10 + MNXM402 in the cytosol_3. MNXR95735_c3, encoded by HLX45_01400 or HLX45_02140 or HLX45_05525 or HLX45_06820 or HLX45_07510 or HLX45_13045 or HLX45_13260.
- 2 MNXM1 + MNXM10 + MNXM3382 => H2O + MNXM8 + MNXM730613 in the cytosol_3. MNXR152954_c3_r, encoded by HLX45_01400 or HLX45_02140 or HLX45_05525 or HLX45_06820 or HLX45_07510 or HLX45_13045 or HLX45_13260.
- H2O + MNXM8 + MNXM730613 => 2 MNXM1 + MNXM10 + MNXM3382 in the cytosol_3. MNXR152954_c3, encoded by HLX45_01400 or HLX45_02140 or HLX45_05525 or HLX45_06820 or HLX45_07510 or HLX45_13045 or HLX45_13260.
- 2 MNXM1 + MNXM10 + MNXM7416 => H2O + MNXM8 + MNXM8711 in the cytosol_3. MNXR95759_c3_r, encoded by HLX45_01400 or HLX45_02140 or HLX45_05525 or HLX45_06820 or HLX45_07510 or HLX45_13045 or HLX45_13260.
- H2O + MNXM8 + MNXM8711 => 2 MNXM1 + MNXM10 + MNXM7416 in the cytosol_3. MNXR95759_c3, encoded by HLX45_01400 or HLX45_02140 or HLX45_05525 or HLX45_06820 or HLX45_07510 or HLX45_13045 or HLX45_13260.
- 2 MNXM1 + MNXM10 + MNXM750 => H2O + MNXM8 + MNXM2705 in the cytosol_3. MNXR95760_c3_r, encoded by HLX45_04700.
- H2O + MNXM8 + MNXM2705 => 2 MNXM1 + MNXM10 + MNXM750 in the cytosol_3. MNXR95760_c3, encoded by HLX45_04700.
- 2 MNXM1 + MNXM10 + MNXM12480 => H2O + MNXM8 + MNXM19927 in the cytosol_3. MNXR95761_c3_r, encoded by HLX45_04700.
- H2O + MNXM8 + MNXM19927 => 2 MNXM1 + MNXM10 + MNXM12480 in the cytosol_3. MNXR95761_c3, encoded by HLX45_04700.
- MNXM1 + MNXM10 + MNXM20 => MNXM8 + MNXM733231 in the cytosol_3. MNXR152922_c3_r, no gene assigned.
- MNXM8 + MNXM733231 => MNXM1 + MNXM10 + MNXM20 in the cytosol_3. MNXR152922_c3, encoded by HLX45_05670 or HLX45_08590 or HLX45_10470 or HLX45_10780.
- MNXM1 + MNXM10 + MNXM20 => MNXM8 + MNXM1101251 in the cytosol_3. MNXR111769_c3_r, encoded by HLX45_00865.
- MNXM8 + MNXM731214 => MNXM1 + MNXM10 + MNXM741247 in the cytosol_3. MNXR144966_c3, no gene assigned.
- MNXM1 + MNXM10 + MNXM6955 => H2O + MNXM8 + MNXM3196 in the cytosol_3. MNXR95106_c3_r, encoded by HLX45_14455.
- H2O + MNXM8 + MNXM3196 => MNXM1 + MNXM10 + MNXM6955 in the cytosol_3. MNXR95106_c3, encoded by HLX45_11085.
- 2 MNXM1 + MNXM10 + MNXM5656 => H2O + MNXM8 + MNXM2968 in the cytosol_3. MNXR111837_c3_r, encoded by HLX45_12870.
- H2O + MNXM8 + MNXM2968 => 2 MNXM1 + MNXM10 + MNXM5656 in the cytosol_3. MNXR111837_c3, encoded by HLX45_12870.
- MNXM1 + MNXM10 + MNXM3835 => MNXM8 + MNXM6074 in the cytosol_3. MNXR111858_c3_r, encoded by HLX45_13265.
- MNXM8 + MNXM6074 => MNXM1 + MNXM10 + MNXM3835 in the cytosol_3. MNXR111858_c3, encoded by HLX45_13265.
- 2 MNXM1 + MNXM10 + MNXM6085 => H2O + MNXM8 + MNXM3835 in the cytosol_3. MNXR111859_c3_r, encoded by HLX45_01400 or HLX45_02140 or HLX45_06820 or HLX45_07510 or HLX45_13045 or HLX45_13260.
- H2O + MNXM8 + MNXM3835 => 2 MNXM1 + MNXM10 + MNXM6085 in the cytosol_3. MNXR111859_c3, encoded by HLX45_00780 and HLX45_01320 or HLX45_01400 or HLX45_01425 or HLX45_01700 or HLX45_02140 or HLX45_02800 or HLX45_03765 or HLX45_03845 or HLX45_03930 or HLX45_04325 or HLX45_04475 or HLX45_05355 or HLX45_05525 or HLX45_05745 or HLX45_05895 or HLX45_05900 or HLX45_06345 or HLX45_06465 or HLX45_06470 or HLX45_06600 or HLX45_06820 or HLX45_06825 or HLX45_07510 or HLX45_07520 or HLX45_07725 or HLX45_07730 or HLX45_08570 or HLX45_09640 or HLX45_09900 or HLX45_11800 or HLX45_11985 or HLX45_13045 or HLX45_13260 or HLX45_13765 or HLX45_14715 or HLX45_15110 or HLX45_15280 or HLX45_15510 or HLX45_15860 and HLX45_05855 and HLX45_06980 and HLX45_06985 and HLX45_11530 or HLX45_11535 and HLX45_14625 or HLX45_04685.
- MNXM1 + MNXM10 + MNXM6125 => MNXM8 + MNXM6882 in the cytosol_3. MNXR111862_c3_r, encoded by HLX45_12870.
- MNXM8 + MNXM6882 => MNXM1 + MNXM10 + MNXM6125 in the cytosol_3. MNXR111862_c3, encoded by HLX45_01400 or HLX45_02140 or HLX45_06820 or HLX45_07510 or HLX45_13045 or HLX45_13260.
- 2 MNXM1 + MNXM10 + MNXM726250 => H2O + MNXM8 + MNXM730481 in the cytosol_3. MNXR150234_c3_r, encoded by HLX45_12870.
- H2O + MNXM8 + MNXM730481 => 2 MNXM1 + MNXM10 + MNXM726250 in the cytosol_3. MNXR150234_c3, encoded by HLX45_06680.
- MNXM1 + MNXM10 + MNXM1137687 => H2O + MNXM8 + MNXM2779 in the cytosol_3. MNXR195380_c3_r, encoded by HLX45_06570.
- H2O + MNXM8 + MNXM2779 => MNXM1 + MNXM10 + MNXM1137687 in the cytosol_3. MNXR195380_c3, encoded by HLX45_06570.
- 2 MNXM1 + MNXM10 + MNXM4661 => H2O + MNXM8 + MNXM4040 in the cytosol_3. MNXR94915_c3_r, encoded by HLX45_00700 or HLX45_04245 or HLX45_08585.
- H2O + MNXM8 + MNXM4040 => 2 MNXM1 + MNXM10 + MNXM4661 in the cytosol_3. MNXR94915_c3, encoded by HLX45_00700 or HLX45_04245 or HLX45_08585.
- 2 MNXM1 + MNXM10 + MNXM3331 => H2O + MNXM8 + MNXM4077 in the cytosol_3. MNXR95031_c3_r, encoded by HLX45_01160.
- H2O + MNXM8 + MNXM4077 => 2 MNXM1 + MNXM10 + MNXM3331 in the cytosol_3. MNXR95031_c3, encoded by HLX45_03225 or HLX45_06045 or HLX45_07255 and HLX45_08160 or HLX45_13545.
- 2 MNXM1 + MNXM10 + MNXM1104585 => MNXM8 + MNXM10007 in the cytosol_3. MNXR124968_c3_r, encoded by HLX45_06190 or HLX45_09155.
- MNXM10007 => H2O + MNXM1 + MNXM1104649 in the cytosol_3. MNXR125514_c3_r, encoded by HLX45_09885 or HLX45_11530 or HLX45_11535.
- MNXM1 + MNXM738702 + MNXM5958 => MNXM5 + MNXM728703 in the cytosol_3. MNXR135788_c3, no gene assigned.
- MNXM5 + MNXM162 => MNXM738702 + MNXM20 + MNXM13 in the cytosol_3. MNXR191122_c3, encoded by HLX45_04700.
- MNXM20 + MNXM741175 => MNXM741173 + MNXM1093051 in the cytosol_3. MNXR102220_c3, encoded by HLX45_02195.
- MNXM1093051 => H2O + MNXM1 + MNXM1105060 in the cytosol_3. MNXR153703_c3, encoded by HLX45_11095.
- MNXM1105762 + MNXM1105060 => MNXM114 + MNXM1105937 in the cytosol_3. MNXR192608_c3_r, encoded by HLX45_02925 or HLX45_08620.
- MNXM1 + MNXM1107192 + MNXM1105937 => MNXM1105762 + MNXM46 in the cytosol_3. MNXR192647_c3, encoded by HLX45_11535.
- MNXM1105762 + MNXM1106007 => MNXM1093479 + MNXM1105936 in the cytosol_3. MNXR152808_c3_r, encoded by HLX45_06710 or HLX45_09635 or HLX45_11755.
- MNXM1105762 + MNXM737234 => MNXM1105936 + MNXM733506 in the cytosol_3. MNXR96367_c3_r, no gene assigned.
- MNXM1105762 + MNXM1106007 => MNXM1 + MNXM1093479 + MNXM1105937 in the cytosol_3. MNXR192397_c3_r, encoded by HLX45_10505.
- MNXM1 + MNXM66 + MNXM1105937 => MNXM1105762 + MNXM77 in the cytosol_3. MNXR192665_c3, encoded by HLX45_03510.
- MNXM1105762 + MNXM1104661 => MNXM1 + MNXM1104435 + MNXM1105937 in the cytosol_3. MNXR192389_c3_r, encoded by HLX45_01400 or HLX45_02140 or HLX45_05525 or HLX45_06820 or HLX45_07510 or HLX45_13045 or HLX45_13260.
- H2O + MNXM1104435 => MNXM1 + MNXM402 + MNXM727276 in the cytosol_3. MNXR190982_c3, no gene assigned.
- MNXM1 + MNXM1104266 + MNXM731940 => MNXM13 + MNXM727276 + MNXM727386 in the cytosol_3. MNXR145330_c3, encoded by HLX45_08545.
- MNXM164 + MNXM3 + MNXM727276 => MNXM11 + MNXM728294 + MNXM1104715 in the cytosol_3. MNXR190728_c3, encoded by HLX45_15585.
- MNXM3 + MNXM727276 + MNXM217 => MNXM1 + MNXM11 + MNXM728294 + MNXM1104318 in the cytosol_3. MNXR190182_c3, encoded by HLX45_14860 or HLX45_15770.
- MNXM1 + MNXM1104266 + MNXM1104318 => MNXM727276 + MNXM735308 in the cytosol_3. MNXR109642_c3_r, encoded by HLX45_01695 or HLX45_06475 or HLX45_06805.
- MNXM3 + MNXM727276 + MNXM4290 => MNXM11 + MNXM728294 + MNXM2321 in the cytosol_3. MNXR107869_c3, encoded by HLX45_01400 or HLX45_02140 or HLX45_06820 or HLX45_07510 or HLX45_13045 or HLX45_13260.
- MNXM727276 + MNXM1872 => H2O + MNXM1104266 + MNXM480 in the cytosol_3. MNXR190690_c3, encoded by HLX45_06570.
- MNXM1104266 + MNXM731086 => MNXM727276 + MNXM731107 in the cytosol_3. MNXR111482_c3, encoded by HLX45_01425 and HLX45_01700 or HLX45_06480 or HLX45_09640 or HLX45_11805.
- MNXM727276 + MNXM735308 => MNXM1 + MNXM1104266 + MNXM1104318 in the cytosol_3. MNXR109642_c3, encoded by HLX45_01135 or HLX45_15280.
- MNXM1104266 + MNXM1104405 => MNXM727276 + MNXM91783 in the cytosol_3. MNXR111520_c3, encoded by HLX45_01425 and HLX45_01700 or HLX45_06480 or HLX45_09640 or HLX45_11805.
- MNXM3 + MNXM727276 + MNXM3318 => MNXM11 + MNXM728294 + MNXM3070 in the cytosol_3. MNXR111059_c3, encoded by HLX45_13045.
- MNXM3 + MNXM727276 + MNXM3990 => MNXM11 + MNXM728294 + MNXM5743 in the cytosol_3. MNXR134815_c3, encoded by HLX45_05390 or HLX45_06040 or HLX45_07695 or HLX45_08895 or HLX45_09665 or HLX45_10280 or HLX45_12970 or HLX45_14965 or HLX45_15585.
- MNXM5743 + MNXM9623 => MNXM1 + MNXM727276 + MNXM6583 in the cytosol_3. MNXR136212_c3, no gene assigned.
- MNXM1 + MNXM738702 + MNXM232 => MNXM5 + MNXM191 in the cytosol_3. MNXR101891_c3, encoded by HLX45_00260.
- MNXM5 + MNXM3963 => MNXM738702 + MNXM20 + MNXM13 in the cytosol_3. MNXR173084_c3, encoded by HLX45_07255.
- MNXM20 + MNXM741664 => MNXM741173 + MNXM730221 in the cytosol_3. MNXR126234_c3, encoded by HLX45_02955 or HLX45_04530 or HLX45_04535 or HLX45_04540 or HLX45_04545 or (HLX45_00455 and HLX45_00460 and HLX45_00465 and HLX45_00470).
- H2O + MNXM8 + MNXM741173 => MNXM1 + MNXM10 + MNXM20 + MNXM729302 in the cytosol_3. MNXR144972_c3, encoded by HLX45_06980 or HLX45_13545.
- MNXM1 + MNXM10 + MNXM5312 => MNXM8 + MNXM729378 in the cytosol_3. MNXR109409_c3_r, encoded by HLX45_13265.
- MNXM8 + MNXM729378 => MNXM1 + MNXM10 + MNXM5312 in the cytosol_3. MNXR109409_c3, encoded by HLX45_13265.
- MNXM1 + MNXM10 + MNXM6216 => MNXM8 + MNXM5676 in the cytosol_3. MNXR109410_c3_r, encoded by HLX45_01425 or HLX45_01700.
- MNXM8 + MNXM5676 => MNXM1 + MNXM10 + MNXM6216 in the cytosol_3. MNXR109410_c3, encoded by HLX45_10505.
- MNXM1 + MNXM10 + MNXM730690 => MNXM8 + MNXM740330 in the cytosol_3. MNXR173232_c3_r, encoded by HLX45_01320 or HLX45_07520.
- MNXM8 + MNXM740330 => MNXM1 + MNXM10 + MNXM730690 in the cytosol_3. MNXR173232_c3, encoded by HLX45_01320 or HLX45_07520.
- MNXM1 + MNXM10 + MNXM735718 => MNXM8 + MNXM740330 in the cytosol_3. MNXR173233_c3_r, encoded by HLX45_01320 or HLX45_07520.
- MNXM8 + MNXM740330 => MNXM1 + MNXM10 + MNXM735718 in the cytosol_3. MNXR173233_c3, encoded by HLX45_01320 or HLX45_07520.
- MNXM1 + MNXM10 + MNXM310 => MNXM8 + MNXM732880 in the cytosol_3. MNXR152943_c3_r, encoded by HLX45_01320 or HLX45_07520.
- H2O + MNXM8 + MNXM732880 => 2 MNXM1 + MNXM10 + MNXM731835 in the cytosol_3. MNXR101018_c3, encoded by HLX45_01880.
- MNXM1 + MNXM10 + MNXM1105058 => MNXM8 + MNXM1105920 in the cytosol_3. MNXR192599_c3_r, encoded by HLX45_13265.
- MNXM8 + MNXM1105920 => MNXM1 + MNXM10 + MNXM1105058 in the cytosol_3. MNXR192599_c3, encoded by HLX45_05280 and HLX45_06065 or HLX45_10955.
- MNXM1 + MNXM10 + MNXM1105841 => MNXM8 + MNXM1104590 in the cytosol_3. MNXR191994_c3_r, encoded by HLX45_01320 or HLX45_07520 or HLX45_13765.
- MNXM8 + MNXM1104590 => MNXM1 + MNXM10 + MNXM1105841 in the cytosol_3. MNXR191994_c3, encoded by HLX45_01320 or HLX45_07520 or HLX45_13765.
- MNXM1 + MNXM10 + MNXM731842 => MNXM8 + MNXM1104590 in the cytosol_3. MNXR173514_c3_r, encoded by HLX45_04380 or HLX45_09100 or HLX45_15655.
- MNXM8 + MNXM1104590 => MNXM1 + MNXM10 + MNXM731842 in the cytosol_3. MNXR173514_c3, encoded by HLX45_08535.
- MNXM1 + MNXM10 + MNXM741255 => MNXM8 + MNXM731220 in the cytosol_3. MNXR173530_c3_r, encoded by HLX45_07520 or HLX45_13765.
- MNXM8 + MNXM731220 => MNXM1 + MNXM10 + MNXM741255 in the cytosol_3. MNXR173530_c3, encoded by HLX45_10570.
- MNXM1 + MNXM10 + MNXM20 => MNXM8 + MNXM733230 in the cytosol_3. MNXR114634_c3_r, encoded by HLX45_02405.
- MNXM1 + MNXM1104266 + MNXM733230 => MNXM26 + MNXM3159 in the cytosol_3. MNXR116529_c3, encoded by HLX45_01135 or HLX45_15280.
- MNXM26 + MNXM738113 => MNXM1 + MNXM1104266 + MNXM5523 in the cytosol_3. MNXR111417_c3_r, encoded by HLX45_01695 or HLX45_06475 or HLX45_06805.
- MNXM1104266 + MNXM1106061 => MNXM727276 + MNXM739237 in the cytosol_3. MNXR111536_c3, encoded by HLX45_01425 and HLX45_01700 or HLX45_06480 or HLX45_09640 or HLX45_11805.
- MNXM3 + MNXM727276 + MNXM4586 => MNXM11 + MNXM728294 + MNXM5745 in the cytosol_3. MNXR134816_c3, encoded by HLX45_05390 or HLX45_06040 or HLX45_07695 or HLX45_08895 or HLX45_09665 or HLX45_10280 or HLX45_12970 or HLX45_14965 or HLX45_15585.
- MNXM5745 + MNXM9604 => MNXM1 + MNXM727276 + MNXM6574 in the cytosol_3. MNXR136214_c3, encoded by HLX45_07505.
- MNXM1 + MNXM738702 + MNXM2178 => MNXM5 + MNXM558 in the cytosol_3. MNXR101893_c3, encoded by HLX45_08945.
- MNXM5 + MNXM737068 => MNXM1 + MNXM738702 + MNXM146363 in the cytosol_3. MNXR173194_c3, encoded by HLX45_08710.
- MNXM1 + MNXM738702 + MNXM146363 => MNXM5 + MNXM737068 in the cytosol_3. MNXR173194_c3_r, encoded by HLX45_08530 or HLX45_13120.
- MNXM5 + MNXM737068 => MNXM1 + MNXM738702 + MNXM5071 in the cytosol_3. MNXR173195_c3, encoded by HLX45_08535.
- 2 MNXM1 + MNXM92575 => MNXM13 + MNXM162980 in the cytosol_3. MNXR135980_c3, encoded by HLX45_09190.
- 2 MNXM1 + MNXM92581 => MNXM13 + MNXM162700 in the cytosol_3. MNXR135981_c3, encoded by HLX45_09190.
- 2 MNXM1 + MNXM92580 => MNXM13 + MNXM146608 in the cytosol_3. MNXR135982_c3, encoded by HLX45_09190.
- 2 MNXM1 + MNXM734049 => MNXM13 + MNXM32178 in the cytosol_3. MNXR146145_c3, encoded by HLX45_09190.
- 2 MNXM1 + MNXM92576 => MNXM13 + MNXM1945 in the cytosol_3. MNXR135983_c3, encoded by HLX45_09190.
- 2 MNXM1 + MNXM740002 => MNXM13 + MNXM733923 in the cytosol_3. MNXR146147_c3, encoded by HLX45_06190 or HLX45_06625 or HLX45_11600.
- 2 MNXM1 + MNXM92578 => MNXM13 + MNXM162770 in the cytosol_3. MNXR135984_c3, encoded by HLX45_09885 or HLX45_11530 or HLX45_11535.
- 2 H2O + MNXM1 + MNXM5613 => MNXM729302 + MNXM1105732 in the cytosol_3. MNXR145814_c3, encoded by HLX45_02945.
- MNXM1105732 + MNXM12354 => H2O + MNXM163857 in the cytosol_3. MNXR134413_c3_r, encoded by HLX45_13590.
- H2O + MNXM163857 => MNXM1105732 + MNXM12354 in the cytosol_3. MNXR134413_c3, encoded by HLX45_03225 or HLX45_06045 or HLX45_07255 and HLX45_06065 and HLX45_10955.
- MNXM729302 + MNXM1105732 => 2 H2O + MNXM1 + MNXM5613 in the cytosol_3. MNXR145814_c3_r, encoded by HLX45_06190.
- MNXM1 + MNXM91692 => MNXM13 + MNXM91271 in the cytosol_3. MNXR136189_c3, encoded by HLX45_12010.
- MNXM1 + MNXM1104283 + MNXM734522 => MNXM727276 + MNXM737416 in the cytosol_3. MNXR151276_c3, no gene assigned.
- MNXM3 + MNXM727276 + MNXM3272 => MNXM11 + MNXM728294 + MNXM5744 in the cytosol_3. MNXR134817_c3, encoded by HLX45_05390 or HLX45_06040 or HLX45_07695 or HLX45_08895 or HLX45_09665 or HLX45_10280 or HLX45_12970 or HLX45_14965 or HLX45_15585.
- MNXM5744 + MNXM9622 => MNXM1 + MNXM727276 + MNXM6582 in the cytosol_3. MNXR136213_c3, no gene assigned.
- MNXM1 + MNXM1104352 + MNXM734212 => MNXM727276 + MNXM737491 in the cytosol_3. MNXR136209_c3, no gene assigned.
- MNXM3 + MNXM727276 + MNXM3273 => MNXM11 + MNXM728294 + MNXM5746 in the cytosol_3. MNXR134818_c3, encoded by HLX45_05390 or HLX45_06040 or HLX45_07695 or HLX45_08895 or HLX45_09665 or HLX45_10280 or HLX45_12970 or HLX45_14965 or HLX45_15585.
- MNXM5746 + MNXM9621 => MNXM1 + MNXM727276 + MNXM6581 in the cytosol_3. MNXR136215_c3, encoded by HLX45_07505.
- MNXM1 + MNXM1106786 => MNXM13 + MNXM6673 in the cytosol_3. MNXR192681_c3, encoded by HLX45_08380.
- MNXM1 + MNXM738702 + MNXM1103734 => MNXM5 + MNXM1099 in the cytosol_3. MNXR112804_c3, encoded by HLX45_09190.
- MNXM8 + MNXM1099 => MNXM1 + MNXM10 + MNXM1103734 in the cytosol_3. MNXR112803_c3_r, no gene assigned.
- 2 MNXM1 + MNXM10 + MNXM3479 => H2O + MNXM8 + MNXM2644 in the cytosol_3. MNXR109330_c3_r, encoded by HLX45_01320 or HLX45_07520 or HLX45_13765.
- H2O + MNXM8 + MNXM2644 => 2 MNXM1 + MNXM10 + MNXM3479 in the cytosol_3. MNXR109330_c3, encoded by HLX45_08375.
- MNXM1 + MNXM10 + MNXM734585 => MNXM8 + MNXM162429 in the cytosol_3. MNXR151007_c3_r, encoded by HLX45_04245.
- MNXM8 + MNXM162429 => MNXM1 + MNXM10 + MNXM734585 in the cytosol_3. MNXR151007_c3, encoded by HLX45_04245.
- MNXM1 + MNXM10 + MNXM29311 => MNXM8 + MNXM730407 in the cytosol_3. MNXR120888_c3_r, encoded by HLX45_00040 and HLX45_01555 or HLX45_04390 or HLX45_09090 and HLX45_09095.
- MNXM8 + MNXM730407 => MNXM1 + MNXM10 + MNXM29311 in the cytosol_3. MNXR120888_c3, encoded by HLX45_05760.
- MNXM1 + MNXM10 + MNXM305 => MNXM8 + MNXM1105919 in the cytosol_3. MNXR145204_c3_r, encoded by HLX45_02925 or HLX45_08620.
- MNXM8 + MNXM1105919 => MNXM1 + MNXM10 + MNXM305 in the cytosol_3. MNXR145204_c3, encoded by HLX45_01985.
- MNXM1 + MNXM10 + MNXM1102164 => MNXM8 + MNXM1105941 in the cytosol_3. MNXR189677_c3_r, encoded by HLX45_14455.
- H2O + MNXM8 + MNXM435 => 2 MNXM1 + MNXM10 + MNXM732052 in the cytosol_3. MNXR100310_c3, encoded by HLX45_01425.
- MNXM1 + MNXM10 + MNXM729302 + MNXM1103447 => H2O + MNXM8 + MNXM728337 in the cytosol_3. MNXR189125_c3_r, encoded by HLX45_09105.
- MNXM3 + MNXM728337 + MNXM90879 => MNXM1 + MNXM11 + MNXM728294 + MNXM741226 in the cytosol_3. MNXR145295_c3, encoded by HLX45_03930.
- MNXM1 + MNXM91071 => MNXM13 + MNXM6748 in the cytosol_3. MNXR100560_c3, no gene assigned.
- MNXM1 + MNXM738702 + MNXM727389 => MNXM5 + MNXM7517 in the cytosol_3. MNXR145766_c3, encoded by HLX45_12355.
- MNXM5 + MNXM740330 => MNXM1 + MNXM738702 + MNXM730690 in the cytosol_3. MNXR173234_c3, encoded by HLX45_08700.
- H2O + MNXM1 + MNXM1104781 => MNXM1105905 in the cytosol_3. MNXR189353_c3, encoded by HLX45_01160.
- MNXM1105905 => H2O + MNXM1 + MNXM1104781 in the cytosol_3. MNXR189353_c3_r, encoded by HLX45_01320 or HLX45_07520.
- H2O + MNXM1104781 => MNXM726149 in the cytosol_3. MNXR151688_c3, encoded by HLX45_00780 and HLX45_01320 or HLX45_01400 or HLX45_01425 or HLX45_01700 or HLX45_02140 or HLX45_02800 or HLX45_03765 or HLX45_03845 or HLX45_03930 or HLX45_04325 or HLX45_04475 or HLX45_05355 or HLX45_05525 or HLX45_05745 or HLX45_05895 or HLX45_05900 or HLX45_06345 or HLX45_06465 or HLX45_06470 or HLX45_06600 or HLX45_06820 or HLX45_06825 or HLX45_07510 or HLX45_07520 or HLX45_07725 or HLX45_07730 or HLX45_08570 or HLX45_09640 or HLX45_09900 or HLX45_11800 or HLX45_11985 or HLX45_13045 or HLX45_13260 or HLX45_13765 or HLX45_14715 or HLX45_15110 or HLX45_15280 or HLX45_15510 or HLX45_15860 and HLX45_05855 and HLX45_06980 and HLX45_06985 and HLX45_11530 or HLX45_11535 and HLX45_14625 or HLX45_04685.
- MNXM726149 => H2O + MNXM1104781 in the cytosol_3. MNXR151688_c3_r, encoded by HLX45_14455.
- MNXM1 + MNXM738702 + MNXM1108176 => MNXM5 + MNXM1233 in the cytosol_3. MNXR191939_c3, encoded by HLX45_10505.
- MNXM8 + MNXM1233 => MNXM1 + MNXM10 + MNXM1108175 in the cytosol_3. MNXR192072_c3_r, encoded by HLX45_01320 or HLX45_07520.
- MNXM1 + MNXM10 + MNXM729302 + MNXM404 => H2O + MNXM8 + MNXM1106761 in the cytosol_3. MNXR191144_c3_r, encoded by HLX45_14455.
- MNXM3 + MNXM1106761 + MNXM90880 => MNXM1 + MNXM11 + MNXM728294 + MNXM739507 in the cytosol_3. MNXR145432_c3, encoded by HLX45_03670 and HLX45_03675.
- MNXM1 + MNXM20 + MNXM799 => MNXM13 + MNXM730932 in the cytosol_3. MNXR146406_c3, no gene assigned.
- MNXM730932 => MNXM23 + MNXM727528 in the cytosol_3. MNXR150169_c3, no gene assigned.
- MNXM727528 => H2O + MNXM1212 in the cytosol_3. MNXR148517_c3, encoded by HLX45_05860.
- H2O + MNXM1 + MNXM6115 => MNXM729302 + MNXM6908 in the cytosol_3. MNXR111785_c3, encoded by HLX45_05900.
- MNXM9 + MNXM6908 => MNXM1993 + MNXM5554 in the cytosol_3. MNXR111786_c3, encoded by HLX45_00865.
- MNXM1104453 + MNXM1993 => MNXM11 + MNXM6123 in the cytosol_3. MNXR190472_c3, encoded by HLX45_03000 or HLX45_09950.
- MNXM1993 + MNXM5554 => MNXM9 + MNXM6908 in the cytosol_3. MNXR111786_c3_r, encoded by HLX45_00865.
- MNXM9 + MNXM935 => MNXM732487 + MNXM1108138 in the cytosol_3. MNXR146182_c3, no gene assigned.
- MNXM732487 + MNXM1108138 => MNXM9 + MNXM935 in the cytosol_3. MNXR146182_c3_r, encoded by HLX45_08705.
- MNXM9 + MNXM1106022 => MNXM1137670 + MNXM1106065 in the cytosol_3. MNXR163030_c3, encoded by HLX45_15795 or (HLX45_10705 and HLX45_10710).
- H2O + MNXM1106065 => MNXM9 + MNXM1137670 in the cytosol_3. MNXR192432_c3, encoded by HLX45_11885.
- MNXM1 + MNXM738702 + MNXM1137670 => MNXM5 + MNXM736685 in the cytosol_3. MNXR192036_c3_r, encoded by HLX45_14865.
- MNXM5 + MNXM740330 => MNXM1 + MNXM738702 + MNXM735718 in the cytosol_3. MNXR173235_c3, encoded by HLX45_08700.
- H2O + 2 MNXM1 + MNXM7058 => MNXM13 + MNXM729302 + MNXM726453 in the cytosol_3. MNXR152890_c3, encoded by HLX45_00865.
- MNXM729302 + MNXM733981 => 2 H2O + MNXM1 + MNXM5613 in the cytosol_3. MNXR145813_c3_r, encoded by HLX45_01320 or HLX45_07520 or HLX45_13765.
- H2O + MNXM1 + MNXM734337 => MNXM741173 + MNXM726749 in the cytosol_3. MNXR148456_c3, encoded by HLX45_12870.
- MNXM3 + MNXM741173 + MNXM90886 => MNXM11 + MNXM728294 + MNXM731032 in the cytosol_3. MNXR145080_c3, encoded by HLX45_05545.
- MNXM741173 + MNXM1456 => MNXM20 + MNXM1482 in the cytosol_3. MNXR95852_c3, encoded by HLX45_04775.
- H2O + MNXM1482 => MNXM9 + MNXM1281 in the cytosol_3. MNXR100642_c3, encoded by HLX45_04225.
- MNXM8 + MNXM1281 => MNXM1 + MNXM10 + MNXM735455 in the cytosol_3. MNXR147964_c3, encoded by HLX45_12255.
- MNXM10 + MNXM1105939 => 4 MNXM1 + MNXM8 + MNXM1104364 in the cytosol_3. MNXR100555_c3_r, encoded by HLX45_12910.
- 2 MNXM1 + 2 MNXM738702 + MNXM617 => 2 MNXM5 + MNXM1103936 in the cytosol_3. MNXR188902_c3, encoded by HLX45_07555.
- MNXM1103936 + MNXM740461 => MNXM729302 + MNXM1102150 + MNXM731218 in the cytosol_3. MNXR144590_c3, encoded by HLX45_01555 or HLX45_04390 or HLX45_09090 and HLX45_09095.
- H2O + MNXM29 + MNXM1102150 => MNXM1103936 + MNXM737787 in the cytosol_3. MNXR188117_c3_r, encoded by HLX45_07440.
- 2 MNXM1 + MNXM1103936 + MNXM1094915 => H2O + MNXM511 + MNXM1104522 in the cytosol_3. MNXR166698_c3, encoded by HLX45_09105.
- H2O + MNXM511 + MNXM1104522 => 2 MNXM1 + MNXM1103936 + MNXM1094915 in the cytosol_3. MNXR166698_c3_r, encoded by HLX45_03510.
- MNXM1 + MNXM1103936 + MNXM1094915 => MNXM1102376 + MNXM1104522 in the cytosol_3. MNXR165700_c3_r, encoded by HLX45_01715 and HLX45_15655.
- MNXM1 + MNXM1102376 => H2O + MNXM511 in the cytosol_3. MNXR188454_c3_r, no gene assigned.
- MNXM738702 + MNXM511 => MNXM5 + MNXM1102150 in the cytosol_3. MNXR188456_c3_r, encoded by HLX45_15090.
- MNXM5 + MNXM162 => MNXM1 + MNXM738702 + MNXM1093495 in the cytosol_3. MNXR191205_c3, encoded by HLX45_15110.
- MNXM1 + MNXM738702 + MNXM1093495 => MNXM5 + MNXM89661 in the cytosol_3. MNXR191204_c3_r, encoded by HLX45_01215 or HLX45_01935 or HLX45_07625.
- MNXM5 + MNXM3963 => MNXM1 + MNXM738702 + MNXM1093495 in the cytosol_3. MNXR173259_c3, encoded by HLX45_15110.
- MNXM1 + MNXM738702 + MNXM1093495 => MNXM5 + MNXM162 in the cytosol_3. MNXR191205_c3_r, encoded by HLX45_15110.
- MNXM162 => MNXM25 + MNXM69 in the cytosol_3. MNXR191124_c3, no gene assigned.
- MNXM25 + MNXM1104266 => MNXM1104774 + MNXM26 in the cytosol_3. MNXR188880_c3, encoded by HLX45_01760 or HLX45_03845 or HLX45_05355.
- MNXM9 + MNXM1104774 + MNXM40333 => MNXM3 + MNXM727276 + MNXM25 in the cytosol_3. MNXR188878_c3_r, spontaneous (no gene).
- MNXM1 + MNXM25 + MNXM1105937 => MNXM1105762 + MNXM737340 in the cytosol_3. MNXR192660_c3, no gene assigned.
- MNXM1105762 + MNXM1104173 => MNXM1 + MNXM1104283 + MNXM1105937 in the cytosol_3. MNXR192391_c3_r, encoded by HLX45_15355.
- MNXM735438 + MNXM1104283 => MNXM732620 + MNXM1104173 in the cytosol_3. MNXR152835_c3, encoded by HLX45_08855.
- MNXM1104173 => MNXM2290 in the cytosol_3. MNXR96940_c3_r, encoded by HLX45_11790 or HLX45_12285.
- MNXM2290 => MNXM1104173 in the cytosol_3. MNXR96940_c3, encoded by HLX45_11790 or HLX45_12285.
- H2O + MNXM1104173 => MNXM1104726 in the cytosol_3. MNXR105373_c3_r, encoded by HLX45_11790 or HLX45_12285.
- MNXM732620 + MNXM741334 => 2 H2O + MNXM729076 in the cytosol_3. MNXR146538_c3, encoded by HLX45_06500 or HLX45_07740 or (HLX45_06500 and HLX45_07735) or (HLX45_07735 and HLX45_07740).
- 2 MNXM1 + 2 MNXM732620 + MNXM53152 => 4 H2O + 2 MNXM13 + MNXM78362 in the cytosol_3. MNXR184212_c3, encoded by HLX45_01320 or HLX45_07520 or HLX45_13765.
- H2O + MNXM1103344 + MNXM78362 => MNXM1 + MNXM11 + MNXM727785 in the cytosol_3. MNXR134798_c3, encoded by HLX45_00490 or HLX45_00490.
- 12 MNXM1 + 8 MNXM738702 + 4 MNXM731940 + MNXM8756 => 4 H2O + 8 MNXM5 + 4 MNXM13 + 4 MNXM740696 + MNXM8748 in the cytosol_3. MNXR137622_c3, encoded by HLX45_05280.
- MNXM90191 + MNXM5 => MNXM1 + MNXM738702 + MNXM909 in the cytosol_3. MNXR103108_c3, encoded by HLX45_08535.
- 12 MNXM1 + 8 MNXM738702 + 4 MNXM731940 + MNXM7450 => 4 H2O + 8 MNXM5 + 4 MNXM13 + 4 MNXM740696 + MNXM8750 in the cytosol_3. MNXR137623_c3, encoded by HLX45_05280.
- MNXM5 + MNXM909 => MNXM1 + MNXM738702 + MNXM310 in the cytosol_3. MNXR101007_c3, encoded by HLX45_08535.
- 15 MNXM1 + 10 MNXM738702 + 5 MNXM731940 + MNXM8603 => 5 H2O + 10 MNXM5 + 5 MNXM13 + 5 MNXM740696 + MNXM8998 in the cytosol_3. MNXR137624_c3, encoded by HLX45_05280.
- MNXM5 + MNXM34979 => MNXM1 + MNXM738702 + MNXM936 in the cytosol_3. MNXR173599_c3, encoded by HLX45_01400 or HLX45_02140 or HLX45_06820 or HLX45_07510 or HLX45_13045 or HLX45_13260.
- 15 MNXM1 + 10 MNXM738702 + 5 MNXM731940 + MNXM8756 => 5 H2O + 10 MNXM5 + 5 MNXM13 + 5 MNXM740696 + MNXM8752 in the cytosol_3. MNXR137626_c3, encoded by HLX45_09885 or HLX45_11530 or HLX45_11535.
- MNXM5 + MNXM737312 => MNXM738702 + MNXM13 + MNXM153 in the cytosol_3. MNXR146106_c3, encoded by HLX45_02925 or HLX45_08620.
- MNXM741173 + MNXM153 => MNXM20 + MNXM76 in the cytosol_3. MNXR105000_c3, encoded by HLX45_00990.
- MNXM20 + MNXM729177 => MNXM741173 + MNXM1563 in the cytosol_3. MNXR104301_c3, no gene assigned.
- MNXM741173 + MNXM1514 => MNXM20 + MNXM759 in the cytosol_3. MNXR102169_c3, no gene assigned.
- MNXM20 + MNXM741175 => H2O + MNXM1 + MNXM741173 + MNXM1105060 in the cytosol_3. MNXR147024_c3, encoded by HLX45_01400 or HLX45_02140 or HLX45_05525 or HLX45_06820 or HLX45_07510 or HLX45_13260.
- 18 MNXM1 + 12 MNXM738702 + 6 MNXM731940 + MNXM8603 => 6 H2O + 12 MNXM5 + 6 MNXM13 + 6 MNXM740696 + MNXM8708 in the cytosol_3. MNXR137628_c3, encoded by HLX45_09885 or HLX45_11530 or HLX45_11535.
- MNXM5 + MNXM732052 => MNXM1 + MNXM738702 + MNXM475 in the cytosol_3. MNXR107151_c3, no gene assigned.
- 3 MNXM1 + MNXM2588 => MNXM5657 in the cytosol_3. MNXR112360_c3, encoded by HLX45_09295 and HLX45_10810.
- MNXM5657 => 3 MNXM1 + MNXM2588 in the cytosol_3. MNXR112360_c3_r, encoded by HLX45_10505.
- 3 MNXM1 + MNXM1103601 => MNXM1103883 in the cytosol_3. MNXR112240_c3, encoded by HLX45_05895 or HLX45_06825.
- MNXM1103883 => 3 MNXM1 + MNXM1103601 in the cytosol_3. MNXR112240_c3_r, encoded by HLX45_05895 or HLX45_06825.
- MNXM1 + MNXM738702 + MNXM112 => MNXM5 + MNXM1233 in the cytosol_3. MNXR173151_c3, encoded by HLX45_01135 or HLX45_15280.
- MNXM5 + MNXM1233 => MNXM1 + MNXM738702 + MNXM112 in the cytosol_3. MNXR173151_c3_r, encoded by HLX45_15110.
- MNXM112 => MNXM1108175 in the cytosol_3. MNXR153745_c3, encoded by HLX45_12340.
- MNXM1108175 => MNXM1092490 in the cytosol_3. MNXR157513_c3, encoded by HLX45_12345.
- MNXM3 + MNXM1092490 => MNXM1 + MNXM40333 + MNXM1106067 in the cytosol_3. MNXR157512_c3, encoded by HLX45_12345.
- MNXM1 + MNXM738702 + MNXM1108175 => MNXM5 + MNXM1233 in the cytosol_3. MNXR191940_c3, encoded by HLX45_01135 or HLX45_15280.
- MNXM5 + MNXM1233 => MNXM1 + MNXM738702 + MNXM1108175 in the cytosol_3. MNXR191940_c3_r, encoded by HLX45_15110.
- MNXM3 + MNXM1108175 => MNXM1 + MNXM40333 + MNXM1106067 in the cytosol_3. MNXR192436_c3, encoded by HLX45_01320 or HLX45_07520.
- 2 H2O + MNXM1 + MNXM6272 => MNXM729302 + MNXM331 in the cytosol_3. MNXR173257_c3, encoded by HLX45_00090.
- MNXM331 => MNXM741173 in the cytosol_3. MNXR100288_c3, no gene assigned.
- MNXM741173 + MNXM541 => MNXM20 + MNXM1094062 in the cytosol_3. MNXR162393_c3, encoded by HLX45_09185.
- H2O + MNXM1094062 => MNXM9 + MNXM737787 in the cytosol_3. MNXR162386_c3, no gene assigned.
- MNXM737787 + MNXM736316 => MNXM1 + MNXM1103302 + MNXM7660 in the cytosol_3. MNXR103270_c3, encoded by HLX45_11830.
- 2 H2O + MNXM1 + MNXM5613 => MNXM729302 + MNXM1105731 in the cytosol_3. MNXR173339_c3, encoded by HLX45_01135 or HLX45_15280.
- MNXM1105731 + MNXM730139 => H2O + MNXM87121 in the cytosol_3. MNXR152195_c3, encoded by HLX45_00995 or HLX45_01215 or HLX45_01935 or HLX45_07625.
- MNXM1105731 => MNXM1105732 in the cytosol_3. MNXR95693_c3_r, encoded by HLX45_06825 or HLX45_12265.
- MNXM1105732 + MNXM29 => H2O + MNXM15783 in the cytosol_3. MNXR123346_c3_r, encoded by HLX45_05960.
- H2O + MNXM15783 => MNXM1105732 + MNXM29 in the cytosol_3. MNXR123346_c3, encoded by HLX45_10865 and HLX45_01825.
- MNXM1105732 + MNXM142 => H2O + MNXM8264 in the cytosol_3. MNXR137144_c3_r, encoded by HLX45_12145.
- H2O + MNXM8264 => MNXM1105732 + MNXM142 in the cytosol_3. MNXR137144_c3, encoded by HLX45_08530.
- MNXM37 + MNXM1105732 => H2O + MNXM40495 in the cytosol_3. MNXR123345_c3_r, encoded by HLX45_14455.
- H2O + MNXM40495 => MNXM37 + MNXM1105732 in the cytosol_3. MNXR123345_c3, encoded by HLX45_02925 or HLX45_08620.
- MNXM1105732 + MNXM1107769 => H2O + MNXM40496 in the cytosol_3. MNXR123347_c3_r, encoded by HLX45_02925 or HLX45_08620.
- H2O + MNXM40496 => MNXM1105732 + MNXM1107769 in the cytosol_3. MNXR123347_c3, encoded by HLX45_14455.
- H2O + 2 MNXM3 + MNXM60 + MNXM37 => 2 MNXM1 + MNXM9 + 2 MNXM40333 + MNXM741173 + MNXM138 in the cytosol_3. MNXR96485_c3, encoded by HLX45_02420.
- MNXM1 + MNXM1104266 + MNXM733231 => MNXM26 + MNXM3159 in the cytosol_3. MNXR173359_c3, encoded by HLX45_01135 or HLX45_15280.
- MNXM26 + MNXM733979 => MNXM2078 in the cytosol_3. MNXR111669_c3_r, encoded by HLX45_12980.
- MNXM2078 => MNXM26 + MNXM733979 in the cytosol_3. MNXR111669_c3, encoded by HLX45_12980.
- MNXM1 + MNXM26 + MNXM732924 => MNXM418 + MNXM741486 in the cytosol_3. MNXR152863_c3_r, encoded by HLX45_01400 or HLX45_02140 or HLX45_05525 or HLX45_06820 or HLX45_07510 or HLX45_13045 or HLX45_13260.
- MNXM1094289 + MNXM418 => MNXM1 + MNXM26 + MNXM732926 in the cytosol_3. MNXR152866_c3, encoded by HLX45_09085.
- H2O + 2 MNXM1 + MNXM1015 => MNXM13 + MNXM729302 + MNXM162802 in the cytosol_3. MNXR109033_c3, encoded by HLX45_07725 or HLX45_07730 or HLX45_09900 or HLX45_15860.
- MNXM729302 + MNXM730881 => H2O + MNXM149105 in the cytosol_3. MNXR135262_c3_r, no gene assigned.
- H2O + MNXM149105 => MNXM729302 + MNXM730881 in the cytosol_3. MNXR135262_c3, no gene assigned.
- MNXM729302 + MNXM331 => 2 H2O + MNXM1 + MNXM6272 in the cytosol_3. MNXR173257_c3_r, encoded by HLX45_00090.
- H2O + 2 MNXM1 + MNXM1015 => MNXM13 + MNXM729302 + MNXM732376 in the cytosol_3. MNXR173403_c3, encoded by HLX45_04700.
- MNXM729302 + MNXM1105731 => 2 H2O + MNXM1 + MNXM5613 in the cytosol_3. MNXR173339_c3_r, encoded by HLX45_06180.
- 2 MNXM1 + 2 MNXM738702 + MNXM19347 => 2 H2O + 2 MNXM5 + MNXM1093360 in the cytosol_3. MNXR112800_c3, encoded by HLX45_07165.
- MNXM5 + MNXM89612 => MNXM1 + MNXM738702 + MNXM435 in the cytosol_3. MNXR95711_c3_r, encoded by HLX45_03325 or HLX45_04315.
- MNXM1 + MNXM1104890 + MNXM4356 => MNXM1102128 + MNXM19914 in the cytosol_3. MNXR112851_c3, encoded by HLX45_13830.
- MNXM1102128 + MNXM6246 => MNXM1104702 + MNXM7541 in the cytosol_3. MNXR144701_c3_r, encoded by HLX45_02450.
- MNXM1104702 + MNXM7960 => MNXM1102128 + MNXM7539 in the cytosol_3. MNXR144715_c3, encoded by HLX45_04930.